Glycine, serine and threonine metabolism in Sphingomonas phyllosphaerae
Subsystem of Sphingomonas_phyllosphaerae_5_2_SEED_model (roschlec/phdproject), a genome-scale metabolic model of Sphingomonas phyllosphaerae. It holds 24 reactions and 30 genes.
The model file names no subsystems; reactions are grouped by the subsystem or pathway that their identifiers have in BiGG, VMH, KEGG or MetaCyc, so a group may be only a fragment of its pathway.

1. ATP:L-aspartate 4-phosphotransferase (rxn00337_c0), EC 2.7.2.4
   ATP + L-Aspartate <-> ADP + 4-Phospho-L-aspartate  (cytosol_0)
   Genes: fig|6666666.260994.peg.3338 or (fig|6666666.260994.peg.3394 or fig|6666666.260994.peg.2520)

2. L-Aspartate-4-semialdehyde:NADP+ oxidoreductase (phosphorylating) (rxn01643_c0), EC 1.2.1.11
   NADPH + H+ + 4-Phospho-L-aspartate -> NADP + Phosphate + L-Aspartate4-semialdehyde  (cytosol_0)
   Genes: fig|6666666.260994.peg.1651 or fig|6666666.260994.peg.1651

3. L-Homoserine:NAD+ oxidoreductase (rxn01301_c0), EC 1.1.1.3
   NAD + L-Homoserine <-> NADH + H+ + L-Aspartate4-semialdehyde  (cytosol_0)
   Genes: fig|6666666.260994.peg.3260 or fig|6666666.260994.peg.3260

4. L-Homoserine:NADP+ oxidoreductase (rxn01302_c0), EC 1.1.1.3
   NADP + L-Homoserine <-> NADPH + H+ + L-Aspartate4-semialdehyde  (cytosol_0)
   Genes: fig|6666666.260994.peg.3260 or fig|6666666.260994.peg.3260

5. D-Glycerate:NADP+ 2-oxidoreductase (rxn01013_c0), EC 1.1.1.79, 1.1.1.81
   NADP + Glycerate <-> NADPH + H+ + Hydroxypyruvate  (cytosol_0)
   Genes: fig|6666666.260994.peg.1230 or fig|6666666.260994.peg.1230

6. D Glycerate NAD 2 oxidoreductase (rxn01011_c0), EC 1.1.1.26, 1.1.1.29, 1.1.1.81
   NAD + Glycerate <-> NADH + H+ + Hydroxypyruvate  (cytosol_0)
   Genes: fig|6666666.260994.peg.1230 or fig|6666666.260994.peg.1230 or fig|6666666.260994.peg.1230

7. ATP:L-homoserine O-phosphotransferase (rxn01300_c0), EC 2.7.1.39
   ATP + L-Homoserine <-> ADP + H+ + O-Phospho-L-homoserine  (cytosol_0)
   Genes: fig|6666666.260994.peg.1513

8. O phospho L homoserine phosphate lyase adding waterL threonine forming (rxn01069_c0), EC 4.2.3.1, 4.2.99.2
   H2O + O-Phospho-L-homoserine -> Phosphate + L-Threonine  (cytosol_0)
   Genes: fig|6666666.260994.peg.3259 or fig|6666666.260994.peg.3390

9. L threonine ammonia lyase 2 oxobutanoate forming (rxn00737_c0), EC 4.3.1.19
   L-Threonine -> NH3 + 2-Oxobutyrate  (cytosol_0)
   Genes: fig|6666666.260994.peg.2099 or fig|6666666.260994.peg.555

10. L threonine acetaldehyde lyase glycine forming (rxn00541_c0), EC 4.1.2.5
   L-Threonine <-> Glycine + Acetaldehyde  (cytosol_0)
   Genes: fig|6666666.260994.peg.988 or fig|6666666.260994.peg.280

11. 5,10-Methylenetetrahydrofolate:glycine hydroxymethyltransferase (rxn00692_c0), EC 2.1.2.1
   H2O + Glycine + 5-10-Methylenetetrahydrofolate <-> L-Serine + Tetrahydrofolate  (cytosol_0)
   Genes: fig|6666666.260994.peg.234

12. L-serine ammonia-lyase (rxn00165_c0), EC 4.2.1.13, 4.3.1.17, 4.3.1.19
   L-Serine -> NH3 + Pyruvate  (cytosol_0)
   Genes: fig|6666666.260994.peg.2401

13. L serine hydro lyase adding 1 C indol 3 ylglycerol 3 phosphate L tryptophan and glyceraldehyde 3 phosphate forming (rxn01964_c0), EC 4.2.1.20
   L-Serine + Indoleglycerol phosphate -> H2O + L-Tryptophan + Glyceraldehyde3-phosphate  (cytosol_0)
   Genes: (fig|6666666.260994.peg.1837 and unknown gene) or fig|6666666.260994.peg.2777

14. S aminomethyldihydrolipoylprotein 6S tetrahydrofolate aminomethyltransferase ammonia forming (rxn06600_c0), EC 2.1.2.10
   Tetrahydrofolate + S-Aminomethyldihydrolipoylprotein -> NH3 + 5-10-Methylenetetrahydrofolate + Dihydrolipolprotein  (cytosol_0)
   Genes: (fig|6666666.260994.peg.1611 and fig|6666666.260994.peg.1610) or fig|6666666.260994.peg.1692

15. dihydrolipoylprotein:NAD+ oxidoreductase (rxn06493_c0), EC 1.8.1.4
   NAD + Dihydrolipolprotein <-> NADH + H+ + Lipoylprotein  (cytosol_0)
   Genes: (fig|6666666.260994.peg.1611 and unknown gene) or (fig|6666666.260994.peg.1611 and fig|6666666.260994.peg.1612 and fig|6666666.260994.peg.1613)

16. glycine lipoylprotein oxidoreductase decarboxylating and acceptor aminomethylating (rxn06377_c0), EC 1.4.4.2
   Glycine + H+ + Lipoylprotein -> CO2 + S-Aminomethyldihydrolipoylprotein  (cytosol_0)
   Genes: fig|6666666.260994.peg.1613 or fig|6666666.260994.peg.1612

17. L-Arginine:glycine amidinotransferase (rxn00404_c0), EC 2.1.4.1
   Glycine + L-Arginine <-> Ornithine + Glycocyamine  (cytosol_0)
   Genes: fig|6666666.260994.peg.2059

18. Succinyl-CoA:glycine C-succinyl-transferase(decarboxylating) (rxn00599_c0), EC 2.3.1.37
   Glycine + H+ + Succinyl-CoA -> CoA + CO2 + 5-Aminolevulinate  (cytosol_0)
   Genes: fig|6666666.260994.peg.452

19. O phospho L serine phosphohydrolase (rxn00420_c0), EC 3.1.3.3
   H2O + phosphoserine -> Phosphate + L-Serine  (cytosol_0)
   Genes: fig|6666666.260994.peg.2632

20. rxn12191 (rxn12191_c0), EC 1.1.1.-, 1.1.1.1
   NADP + Choline <-> NADPH + H+ + Betaine aldehyde  (cytosol_0)
   Genes: fig|6666666.260994.peg.3585 or fig|6666666.260994.peg.944

21. choline dehydrogenase (rxn10770_c0), EC 1.1.1.1
   NAD + Choline <-> NADH + H+ + Betaine aldehyde  (cytosol_0)
   Genes: fig|6666666.260994.peg.944 or fig|6666666.260994.peg.3585

22. 3-Phosphoserine:2-oxoglutarate aminotransferase (rxn02914_c0), EC 2.6.1.52
   2-Oxoglutarate + phosphoserine <-> L-Glutamate + 3-Phosphonooxypyruvate  (cytosol_0)
   Genes: fig|6666666.260994.peg.3360

23. 3-Phospho-D-glycerate:NAD+ 2-oxidoreductase (rxn01101_c0), EC 1.1.1.95
   NAD + 3-Phosphoglycerate <-> NADH + H+ + 3-Phosphonooxypyruvate  (cytosol_0)
   Genes: fig|6666666.260994.peg.3359 or fig|6666666.260994.peg.2371

24. ATP:(R)-glycerate 3-phosphotransferase (rxn01102_c0), EC 2.7.1.31
   Glycerate + ATP -> H+ + 3-Phosphoglycerate + ADP  (cytosol_0)
   Genes: unknown gene